Pathway: Base excision repair - Helicobacter pylori P12
KEGG pathway hpp03410
Organism: Helicobacter pylori P12 (Prokaryotes > Bacteria > Campylobacterota > Helicobacter)
Genes are placed on KEGG's reference pathway by orthology. The organism may not use every step.
Class: Genetic Information Processing > Replication and repair

[Genes]
  nth (HPP12_0591): endonuclease III [K10773; EC 3.2.2.-, 4.2.99.18]
  ung (HPP12_1310): uracil-DNA glycosylase [K03648; EC 3.2.2.27]
  mutY (HPP12_0141): A/G-specific adenine glycosylase [K03575; EC 3.2.2.31]
  HPP12_0663: hypothetical protein [K21929; EC 3.2.2.27]
  exoA (HPP12_1501): exodeoxyribonuclease [K01142; EC 3.1.11.2]
  recJ (HPP12_0342): single-stranded-DNA-specific exonuclease [K07462; EC 3.1.-.-]
  ligA (HPP12_0624): DNA ligase [K01972; EC 6.5.1.2]
